One subsystem of C_symbiosum (DriesClose/Validation-PaRMMoSaHN), a genome-scale metabolic model of an organism or community that the file does not name: 5 reactions and 5 genes.

1. Acetyl-CoA:acetyl-CoA C-acetyltransferase, EC 2.3.1.16, 2.3.1.9
   2 Acetyl-CoA ⇌ CoA + Acetoacetyl-CoA  (cytosol)
   Genes: NOEMGP_10645 or NOEMGP_14215 or NOEMGP_15040

2. Isopentenyl-diphosphate delta3-delta2-isomerase, EC 5.3.3.2
   Isopentenyldiphosphate ⇌ DMAPP  (cytosol)

3. butanoyl-CoA:acetyl-CoA C-butanoyltransferase, EC 2.3.1.9, 2.3.1.16
   Acetyl-CoA + Butyryl-CoA ⇌ CoA + 3-Oxohexanoyl-CoA  (cytosol)
   Genes: NOEMGP_10645 or NOEMGP_14215 or NOEMGP_15040

4. ATP:(R)-mevalonate 5-phosphotransferase, EC 2.7.1.36
   ATP + Mevalonic acid → H+ + ADP + 5-phosphomevalonate  (cytosol)
   Genes: NOEMGP_03920 or NOEMGP_16855

5. Isopentenyl phosphate isomerase, EC 5.3.3.2
   Isopentenyl phosphate ⇌ DMAP  (cytosol)

Subsystem: mevalonate pathway I